Pathway: Ubiquinone and other terpenoid-quinone biosynthesis - Klebsiella pneumoniae PMK1
KEGG pathway kpx00130
Organism: Klebsiella pneumoniae PMK1 (Prokaryotes > Bacteria > Enterobacteria > Klebsiella)
Projected from a reference pathway through KEGG orthologs, so not all of it need apply to this organism.
Class: Metabolism > Metabolism of cofactors and vitamins

[Menaquinone biosynthesis, chorismate (+ polyprenyl-PP) => menaquinol (module M00116, complete in this genome)]
1) Chorismate <=> Isochorismate (R01717, EC 5.4.4.2). Catalysed by isochorismate synthase: entC (PMK1_02942); menaquinone-specific isochorismate synthase: menF (PMK1_00161).
2) Isochorismate => 2-Succinyl-5-enolpyruvyl-6-hydroxy-3-cyclohexene-1-carboxylate. Isochorismate + 2-Oxoglutarate <=> 2-Succinyl-5-enolpyruvyl-6-hydroxy-3-cyclohexene-1-carboxylate + CO2 (R08165, EC 2.2.1.9). Catalysed by 2-succinyl-5-enolpyruvyl-6-hydroxy-3-cyclohexene-1-carboxylate synthase: menD (PMK1_00160).
3) 2-Succinyl-5-enolpyruvyl-6-hydroxy-3-cyclohexene-1-carboxylate => (1R,6R)-6-Hydroxy-2-succinylcyclohexa-2,4-diene-1-carboxylate. 2-Succinyl-5-enolpyruvyl-6-hydroxy-3-cyclohexene-1-carboxylate <=> (1R,6R)-6-Hydroxy-2-succinylcyclohexa-2,4-diene-1-carboxylate + Pyruvate (R08166, EC 4.2.99.20). Catalysed by 2-succinyl-6-hydroxy-2,4-cyclohexadiene-1-carboxylate synthase: menH (PMK1_00159).
4) (1R,6R)-6-Hydroxy-2-succinylcyclohexa-2,4-diene-1-carboxylate => 2-Succinylbenzoate. 2-Succinylbenzoate + H2O <=> (1R,6R)-6-Hydroxy-2-succinylcyclohexa-2,4-diene-1-carboxylate (R04031, EC 4.2.1.113). Catalysed by o-succinylbenzoate synthase: menC (PMK1_00157).
5) 2-Succinylbenzoate => 2-Succinylbenzoyl-CoA. ATP + 2-Succinylbenzoate + CoA <=> AMP + Diphosphate + 2-Succinylbenzoyl-CoA (R04030, EC 6.2.1.26). Catalysed by o-succinylbenzoate---CoA ligase: menE (PMK1_00156).
6) 2-Succinylbenzoyl-CoA <=> 1,4-Dihydroxy-2-naphthoyl-CoA. 2-Succinylbenzoyl-CoA <=> 1,4-Dihydroxy-2-naphthoyl-CoA + H2O (R07263, EC 4.1.3.36). Catalysed by naphthoate synthase: menB (PMK1_00158).
7) 1,4-Dihydroxy-2-naphthoyl-CoA => 1,4-Dihydroxy-2-naphthoate. 1,4-Dihydroxy-2-naphthoyl-CoA + H2O <=> 1,4-Dihydroxy-2-naphthoate + CoA (R07262, EC 3.1.2.28). Catalysed by 1,4-dihydroxy-2-naphthoyl-CoA hydrolase: ydiI (PMK1_04524).
8) 1,4-Dihydroxy-2-naphthoate + all-trans-Polyprenyl diphosphate => Demethylmenaquinol. all-trans-Polyprenyl diphosphate + 1,4-Dihydroxy-2-naphthoate <=> Demethylmenaquinol + Diphosphate + CO2 (R10757, EC 2.5.1.74). Catalysed by 1,4-dihydroxy-2-naphthoate polyprenyltransferase: menA (PMK1_01715).
9) Demethylmenaquinol => Menaquinol. Demethylmenaquinol + S-Adenosyl-L-methionine <=> Menaquinol + S-Adenosyl-L-homocysteine (R09736, EC 2.1.1.163). Catalysed by demethylmenaquinone methyltransferase / 2-methoxy-6-polyprenyl-1,4-benzoquinol methylase: ubiE (PMK1_01816).

[Ubiquinone biosynthesis, prokaryotes, chorismate (+ polyprenyl-PP) => ubiquinol (module M00117, complete in this genome)]
1) Chorismate <=> 4-Hydroxybenzoate. 4-Hydroxybenzoate + Pyruvate <=> Chorismate (R01302, EC 4.1.3.40). Catalysed by chorismate lyase: ubiC (PMK1_01901).
2) 4-Hydroxybenzoate + all-trans-Polyprenyl diphosphate => 4-Hydroxy-3-polyprenylbenzoate. all-trans-Polyprenyl diphosphate + 4-Hydroxybenzoate <=> 4-Hydroxy-3-polyprenylbenzoate + Diphosphate (R05000, EC 2.5.1.39). Catalysed by 4-hydroxybenzoate polyprenyltransferase: ubiA (PMK1_01902).
3) 4-Hydroxy-3-polyprenylbenzoate => 2-Polyprenylphenol. 2-Polyprenylphenol + CO2 <=> 4-Hydroxy-3-polyprenylbenzoate (R04985, EC 4.1.1.98). Catalysed by 4-hydroxy-3-polyprenylbenzoate decarboxylase: ubiD (PMK1_01824); flavin prenyltransferase: pad1_1 (PMK1_00198), pad1_2 (PMK1_00579), bsdB (PMK1_00803).
4) 2-Polyprenylphenol => 2-Polyprenyl-6-hydroxyphenol. 2-Polyprenylphenol + NADPH + H+ + Oxygen <=> 2-Polyprenyl-6-hydroxyphenol + NADP+ + H2O (R08768, EC 1.14.13.240). Catalysed by 2-polyprenylphenol 6-hydroxylase: ubiF_1 (PMK1_00827).
5) 2-Polyprenyl-6-hydroxyphenol => 2-Polyprenyl-6-methoxyphenol. 2-Polyprenyl-6-hydroxyphenol + S-Adenosyl-L-methionine <=> 2-Polyprenyl-6-methoxyphenol + S-Adenosyl-L-homocysteine (R08769, EC 2.1.1.222). Catalysed by 2-polyprenyl-6-hydroxyphenyl methylase / 3-demethylubiquinone-9 3-methyltransferase: ubiG (PMK1_00139).
6) 2-Polyprenyl-6-methoxyphenol => 2-Methoxy-6-all-trans-polyprenyl-1,4-benzoquinol. 2-Polyprenyl-6-methoxyphenol + Oxygen <=> 2-Methoxy-6-all-trans-polyprenyl-1,4-benzoquinol + H2O (R12658, EC 1.14.13.-). Catalysed by 2-octaprenyl-6-methoxyphenol hydroxylase: ubiH (PMK1_00828).
7) 2-Methoxy-6-all-trans-polyprenyl-1,4-benzoquinol => 5-Methoxy-2-methyl-3-(all-trans-polyprenyl)benzene-1,4-diol. S-Adenosyl-L-methionine + 2-Methoxy-6-all-trans-polyprenyl-1,4-benzoquinol <=> S-Adenosyl-L-homocysteine + 5-Methoxy-2-methyl-3-(all-trans-polyprenyl)benzene-1,4-diol (R09737, EC 2.1.1.201). Catalysed by demethylmenaquinone methyltransferase / 2-methoxy-6-polyprenyl-1,4-benzoquinol methylase: ubiE.
8) 5-Methoxy-2-methyl-3-(all-trans-polyprenyl)benzene-1,4-diol => 3-Demethylubiquinol. 5-Methoxy-2-methyl-3-(all-trans-polyprenyl)benzene-1,4-diol + Reduced acceptor + Oxygen <=> 3-Demethylubiquinol + Acceptor + H2O (R12067, EC 1.14.99.60). Catalysed by 3-demethoxyubiquinol 3-hydroxylase: ubiF_2 (PMK1_03021).
9) 3-Demethylubiquinol => Ubiquinol. S-Adenosyl-L-methionine + 3-Demethylubiquinol <=> S-Adenosyl-L-homocysteine + Ubiquinol (R12657, EC 2.1.1.64). Catalysed by 2-polyprenyl-6-hydroxyphenyl methylase / 3-demethylubiquinone-9 3-methyltransferase: ubiG.

[Ubiquinone biosynthesis, O2-independent, prokaryotes, chorismate (+ polyprenyl-PP) => ubiquinol (module M00989, complete in this genome)]
1) Chorismate <=> 4-Hydroxybenzoate. Reaction R01302 (ubiC), as in step 1 of module M00117.
2) 4-Hydroxybenzoate + all-trans-Polyprenyl diphosphate => 4-Hydroxy-3-polyprenylbenzoate. Reaction R05000 (ubiA), as in step 2 of module M00117.
3) 4-Hydroxy-3-polyprenylbenzoate => 2-Polyprenylphenol. Reaction R04985 (ubiD, pad1_1, pad1_2, bsdB), as in step 3 of module M00117.
4) 2-Polyprenylphenol => 2-Polyprenyl-6-hydroxyphenol. 2-Polyprenylphenol + Prephenate + Acceptor <=> 2-Polyprenyl-6-hydroxyphenol + Phenylpyruvate + CO2 + Reduced acceptor (R13439, EC 1.97.1.15). Catalysed by 2-(all-trans-polyprenyl)phenol 6-hydroxylase (prephenate) UbiU: yhbU_2 (PMK1_01074); 2-(all-trans-polyprenyl)phenol 6-hydroxylase (prephenate) UbiV: PMK1_01075.
5) 2-Polyprenyl-6-hydroxyphenol => 2-Polyprenyl-6-methoxyphenol. Reaction R08769 (ubiG), as in step 5 of module M00117.
6) 2-Polyprenyl-6-methoxyphenol => 2-Methoxy-6-all-trans-polyprenyl-1,4-benzoquinol. 2-Polyprenyl-6-methoxyphenol + Prephenate + Acceptor <=> 2-Methoxy-6-all-trans-polyprenyl-1,4-benzoquinol + Phenylpyruvate + CO2 + Reduced acceptor (R13440, EC 1.97.1.15). Catalysed by 2-(all-trans-polyprenyl)phenol 6-hydroxylase (prephenate) UbiU: yhbU_2; 2-(all-trans-polyprenyl)phenol 6-hydroxylase (prephenate) UbiV: PMK1_01075.
7) 2-Methoxy-6-all-trans-polyprenyl-1,4-benzoquinol => 5-Methoxy-2-methyl-3-(all-trans-polyprenyl)benzene-1,4-diol. Reaction R09737 (ubiE), as in step 7 of module M00117.
8) 5-Methoxy-2-methyl-3-(all-trans-polyprenyl)benzene-1,4-diol => 3-Demethylubiquinol. 5-Methoxy-2-methyl-3-(all-trans-polyprenyl)benzene-1,4-diol + Prephenate + Acceptor <=> 3-Demethylubiquinol + Phenylpyruvate + CO2 + Reduced acceptor (R13441, EC 1.97.1.15). Catalysed by 2-(all-trans-polyprenyl)phenol 6-hydroxylase (prephenate) UbiU: yhbU_2; 2-(all-trans-polyprenyl)phenol 6-hydroxylase (prephenate) UbiV: PMK1_01075.
9) 3-Demethylubiquinol => Ubiquinol. Reaction R12657 (ubiG), as in step 9 of module M00117.

[Further reactions]
* Phylloquinone => Phylloquinol. Phylloquinone + NADH + H+ <=> Phylloquinol + NAD+ (R03816, EC 1.6.5.2). Catalysed by NAD(P)H dehydrogenase (quinone): ywrO_2 (PMK1_02211); NAD(P)H dehydrogenase (quinone): wrbA (PMK1_03370); NAD(P)H dehydrogenase (quinone): qorB (PMK1_02074).
* Links 2-Polyprenyl-3-methyl-6-methoxy-1,4-benzoquinone and 2-Polyprenyl-3-methyl-5-hydroxy-6-methoxy-1,4-benzoquinone. 2-Polyprenyl-3-methyl-6-methoxy-1,4-benzoquinone + Reduced acceptor + Oxygen <=> 2-Polyprenyl-3-methyl-5-hydroxy-6-methoxy-1,4-benzoquinone + Acceptor + H2O (R08775, EC 1.14.13.-). Catalysed by 3-demethoxyubiquinol 3-hydroxylase: ubiF_2.
* Menaquinone => Menaquinol. Menaquinone + H+ + NADH <=> Menaquinol + NAD+ (R02964, EC 1.6.5.2). Catalysed by NAD(P)H dehydrogenase (quinone): ywrO_2; NAD(P)H dehydrogenase (quinone): wrbA; NAD(P)H dehydrogenase (quinone): qorB.
* 2-Polyprenyl-6-methoxyphenol + Oxygen <=> 2-Polyprenyl-6-methoxy-1,4-benzoquinone + H2O (R08773, EC 1.14.13.-). Catalysed by 2-octaprenyl-6-methoxyphenol hydroxylase: ubiH.
* 2-Polyprenyl-6-methoxy-1,4-benzoquinone + S-Adenosyl-L-methionine <=> 2-Polyprenyl-3-methyl-6-methoxy-1,4-benzoquinone + S-Adenosyl-L-homocysteine (R08774). Catalysed by demethylmenaquinone methyltransferase / 2-methoxy-6-polyprenyl-1,4-benzoquinol methylase: ubiE.

[Other genes on the map]
* PMK1_01073: Putative lipid carrier protein [K24843]

[Modules complete in this genome]
* Menaquinone biosynthesis, chorismate (+ polyprenyl-PP) => menaquinol (M00116)
* Ubiquinone biosynthesis, prokaryotes, chorismate (+ polyprenyl-PP) => ubiquinol (M00117)
* Ubiquinone biosynthesis, O2-independent, prokaryotes, chorismate (+ polyprenyl-PP) => ubiquinol (M00989)
